One subsystem of E3R01 (sirno/niche_expansion_data), a genome-scale metabolic model of an organism or community that the file does not name: 3 reactions and 5 genes.
The model file names no subsystems; reactions are grouped by the subsystem or pathway that their identifiers have in BiGG, VMH, KEGG or MetaCyc, so a group may be only a fragment of its pathway.

1. Pyruvate carboxylase, EC 6.4.1.1
   ATP + Bicarbonate + Pyruvate -> ADP + H+ + Oxaloacetate + Phosphate  (cytosol)
   Genes: SEED_fig_6666666_289140_peg_1025 or SEED_fig_6666666_289140_peg_3181

2. Pyruvate dehydrogenase (dihydrolipoamide dehydrogenase) reversible, EC 1.8.1.4
   NAD+ + Dihydrolipoamide -> H+ + NADH + Lipoamide  (cytosol)
   Genes: SEED_fig_6666666_289140_peg_2775 or SEED_fig_6666666_289140_peg_3002

3. Oxoglutarate dehydrogenase (lipoamide), EC 1.2.4.2
   2-Oxoglutarate + H+ + Lipoamide <-> CO2 + S Succinyldihydrolipoamide  (cytosol)
   Genes: SEED_fig_6666666_289140_peg_875

Genes: SEED_fig_6666666_289140_peg_875, SEED_fig_6666666_289140_peg_1025, SEED_fig_6666666_289140_peg_3181, SEED_fig_6666666_289140_peg_2775, SEED_fig_6666666_289140_peg_3002

Subsystem: TCA cycle